cochliobolus_maize_leaf_community (niazchebuet/mazie_CH): indole-3-acetate inactivation IX
Organism: an organism or community that the file does not name
3 reactions and 10 genes.
The model file names no subsystems; reactions are grouped by the subsystem or pathway that their identifiers have in BiGG, VMH, KEGG or MetaCyc, so a group may be only a fragment of its pathway.

- UDP-Glucose + Indole Acetate Auxin -> Indole-3-Acetyl-Beta-1-D-Glucoside + UDP in the d. UDPglucose indole-3-acetate beta-D-glucosyltransferase, encoded by GRMZM2G035282 or GRMZM2G063042 or GRMZM2G035282 or GRMZM2G095280 or GRMZM2G035282 or GRMZM2G065617 or GRMZM2G035282 or GRMZM2G128504 or GRMZM2G035282 or GRMZM2G046994 or GRMZM2G035282 or GRMZM5G888620 or GRMZM2G035282 or GRMZM2G334336 or GRMZM2G035282 or AC199541.4_FGP007 or GRMZM2G035282 or GRMZM2G024131 or GRMZM2G063042 or GRMZM2G095280 or GRMZM2G063042 or GRMZM2G065617 or GRMZM2G063042 or GRMZM2G128504 or GRMZM2G063042 or GRMZM2G046994 or GRMZM2G063042 or GRMZM5G888620 or GRMZM2G063042 or GRMZM2G334336 or GRMZM2G063042 or AC199541.4_FGP007 or GRMZM2G063042 or GRMZM2G024131 or GRMZM2G095280 or GRMZM2G065617 or GRMZM2G095280 or GRMZM2G128504 or GRMZM2G095280 or GRMZM2G046994 or GRMZM2G095280 or GRMZM5G888620 or GRMZM2G095280 or GRMZM2G334336 or GRMZM2G095280 or AC199541.4_FGP007 or GRMZM2G095280 or GRMZM2G024131 or GRMZM2G065617 or GRMZM2G128504 or GRMZM2G065617 or GRMZM2G046994 or GRMZM2G065617 or GRMZM5G888620 or GRMZM2G065617 or GRMZM2G334336 or GRMZM2G065617 or AC199541.4_FGP007 or GRMZM2G065617 or GRMZM2G024131 or GRMZM2G128504 or GRMZM2G046994 or GRMZM2G128504 or GRMZM5G888620 or GRMZM2G128504 or GRMZM2G334336 or GRMZM2G128504 or AC199541.4_FGP007 or GRMZM2G128504 or GRMZM2G024131 or GRMZM2G046994 or GRMZM5G888620 or GRMZM2G046994 or GRMZM2G334336 or GRMZM2G046994 or AC199541.4_FGP007 or GRMZM2G046994 or GRMZM2G024131 or GRMZM5G888620 or GRMZM2G334336 or GRMZM5G888620 or AC199541.4_FGP007 or GRMZM5G888620 or GRMZM2G024131 or GRMZM2G334336 or AC199541.4_FGP007 or GRMZM2G334336 or GRMZM2G024131 or AC199541.4_FGP007 or GRMZM2G024131.
- Myo-Inositol + Indole-3-Acetyl-Beta-1-D-Glucoside -> Indole-3-Acetyl-Myo-Inositol + Alpha-Glucose in the d. Indole-3-acetyl-beta-1-D-glucoside myo-inositol indoleacetyltransferase, no gene assigned.
- UDP-Alpha-D-Galactose + Indole-3-Acetyl-Myo-Inositol -> 5-O-(Indol-3-Ylacetyl-Myo-Inositol) D-Galactoside + UDP in the d. UDP-alpha-D-galactose (indol-3-yl)acetyl-myo-inositol 5-O-D-galactosyltransferase, no gene assigned.